One subsystem of 180_genome (pavan-kumar-s/community_modelling), a genome-scale metabolic model of an organism or community that the file does not name: 13 reactions and 8 genes.

1. CTP: 2-C-Methyl-D-erythritol 4-phosphate cytidylyltransferase, EC 2.7.7.60
   CTP + 2-C-methyl-D-erythritol4-phosphate ⇌ PPi + 4--cytidine5-diphospho-2-C-methyl-D-erythritol  (cytosol)
   Genes: NODE_1_336623_337291
   KEGG R05633; MetaNetX MNXR96807

2. ATP:4-(Cytidine 5'-diphospho)-2-C-methyl-D-erythritol 2-phosphotransferase, EC 2.7.1.148
   ATP + 4--cytidine5-diphospho-2-C-methyl-D-erythritol → H+ + ADP + 2-phospho-4--cytidine5-diphospho-2-C-methyl-D-erythritol  (cytosol)
   Genes: NODE_2_108761_107919
   KEGG R05634; MetaNetX MNXR96558

3. 2-Phospho-4-(cytidine 5'-diphospho)-2-C-methyl-D-erythritol CMP-lyase (cyclizing), EC 4.6.1.12
   2-phospho-4--cytidine5-diphospho-2-C-methyl-D-erythritol → CMP + 2-C-methyl-D-erythritol2-4-cyclodiphosphate  (cytosol)
   Genes: NODE_1_1855273_1854839
   KEGG R05637; MetaNetX MNXR101424

4. (E)-4-hydroxy-3-methylbut-2-en-1-yl-diphosphate:protein-disulfide, EC 1.17.7.1, 1.17.4.3
   2-C-methyl-D-erythritol2-4-cyclodiphosphate + Protein dithiol → H2O + 1-Hydroxy-2-methyl-2-butenyl 4-diphosphate + Protein disulfide  (cytosol)
   Genes: NODE_1_395004_396071

5. isopentenyl-diphosphate:NAD(P)+ oxidoreductase, EC 1.17.7.4, 1.17.1.2
   H+ + NADPH + 1-Hydroxy-2-methyl-2-butenyl 4-diphosphate → H2O + NADP + Isopentenyldiphosphate  (cytosol)
   Genes: NODE_1_345725_346537

6. Isopentenyl-diphosphate delta3-delta2-isomerase, EC 5.3.3.2
   Isopentenyldiphosphate ⇌ DMAPP  (cytosol)
   KEGG R01123; MetaNetX MNXR100796

7. 1-hydroxy-2-methyl-2-(E)-butenyl 4-diphosphate reductase (dmpp), EC 1.17.7.4, 1.17.1.2
   H2O + NAD + DMAPP → H+ + NADH + 1-Hydroxy-2-methyl-2-butenyl 4-diphosphate  (cytosol)
   Genes: NODE_1_345725_346537

8. dimethyallyl diphosphate:NADP+ oxidoreductase, EC 1.17.7.4, 1.17.1.2
   H+ + NADPH + 1-Hydroxy-2-methyl-2-butenyl 4-diphosphate → H2O + NADP + DMAPP  (cytosol)
   Genes: NODE_1_345725_346537

9. isopentenyl-diphosphate:NAD+ oxidoreductase, EC 1.17.7.4, 1.17.1.2
   H+ + NADH + 1-Hydroxy-2-methyl-2-butenyl 4-diphosphate → H2O + NAD + Isopentenyldiphosphate  (cytosol)
   Genes: NODE_1_345725_346537

10. (E)-4-hydroxy-3-methylbut-2-enyl-diphosphate synthase, EC 1.17.7.3
   2 H+ + 2-C-methyl-D-erythritol2-4-cyclodiphosphate + 2 Reducedferredoxin → H2O + 1-Hydroxy-2-methyl-2-butenyl 4-diphosphate + 2 Oxidizedferredoxin  (cytosol)
   Genes: NODE_1_395031_396074

11. 1-Deoxy-D-xylulose-5-phosphate pyruvate-lyase (carboxylating), EC 2.2.1.7, 4.1.3.37
   H+ + Pyruvate + Glyceraldehyde3-phosphate → CO2 + 1-deoxy-D-xylulose5-phosphate  (cytosol)
   Genes: NODE_2_160649_158823
   KEGG R05636; MetaNetX MNXR97831

12. 1-Deoxy-D-xylulose-5-phosphate isomeroreductase, EC 1.1.1.267
   NADP + 2-C-methyl-D-erythritol4-phosphate ⇌ H+ + NADPH + 1-deoxy-D-xylulose5-phosphate  (cytosol)
   Genes: NODE_1_392770_393891
   KEGG R05688; MetaNetX MNXR97830

13. Isopentenyl phosphate isomerase, EC 5.3.3.2
   Isopentenyl phosphate ⇌ DMAP  (cytosol)

Subsystem: methylerythritol phosphate pathway II